One subsystem of iECIAI1_1343 (SBRG/bigg_models_data), a genome-scale metabolic model of an organism or community that the file does not name: 4 reactions and 6 genes.
The model file names no subsystems; reactions are grouped by the subsystem or pathway that their identifiers have in BiGG, VMH, KEGG or MetaCyc, so a group may be only a fragment of its pathway.

- D Galactosamine C6H13NO5 [periplasm] + Phosphoenolpyruvate [cytosol] → Pyruvate [cytosol] + D Galactosamine 6 phosphate C6H14NO8P [cytosol]. D Galactosamine transport via PEPPyr periplasm, encoded by ECIAI1_3284 and ECIAI1_3288 and ECIAI1_3289 and ECIAI1_3290.
- D Galactosamine 6 phosphate C6H14NO8P + H2O → Ammonium + D-Tagatose 6-phosphate in the cytosol. N Acetyl D Galactosamine 6 phosphate isomerase (EC 3.5.99, 5.3.1.-), encoded by ECIAI1_3291.
- H2O + N Acetyl D galactosamine 6 phosphate C8H16NO9P → Ammonium + D Galactosamine 6 phosphate C6H14NO8P in the cytosol. D Galactosamine 6 phosphate isomerase, encoded by ECIAI1_3291.
- H2O + Raffinose C18H32O16 → Melibiose C12H22O11 + D-Fructose in the periplasm. raffinose hydrolase (EC 3.2.1.26), encoded by ECIAI1_2428.

Genes: ECIAI1_3291, ECIAI1_3284, ECIAI1_3288, ECIAI1_3289, ECIAI1_3290, ECIAI1_2428

Subsystem: Alternate Carbon source